# Carbapenem biosynthesis - Enterobacter sp. JJBC
KEGG pathway entj00332
Organism: Enterobacter sp. JJBC (Prokaryotes > Bacteria > Enterobacteria > Enterobacter)
Derived from the reference map by orthology, which does not show that the pathway is active here.
Only part of this genome's gene assignments is listed here.
Class: Metabolism > Biosynthesis of other secondary metabolites

## Reactions
- L-Glutamate => L-Glutamyl 5-phosphate. ATP + L-Glutamate <=> ADP + L-Glutamyl 5-phosphate (R00239, EC 2.7.2.11). Catalysed by glutamate 5-kinase: proB (RY075_04985).
- L-Glutamyl 5-phosphate => L-Glutamate 5-semialdehyde. L-Glutamate 5-semialdehyde + Orthophosphate + NADP+ <=> L-Glutamyl 5-phosphate + NADPH + H+ (R03313, EC 1.2.1.41). Catalysed by glutamate-5-semialdehyde dehydrogenase: proA (RY075_04990).
